Pathway: Naphthalene degradation - Acinetobacter baumannii TCDC-AB0715
KEGG pathway abd00626
Organism: Acinetobacter baumannii TCDC-AB0715 (Prokaryotes > Bacteria > other Gammaproteobacteria > Acinetobacter)
Derived from the reference map by orthology, which does not show that the pathway is active here.
Class: Metabolism > Xenobiotics biodegradation and metabolism

Reactions:
  1-Hydroxymethylnaphthalene => 1-Naphthaldehyde. 1-Hydroxymethylnaphthalene + NAD+ <=> 1-Naphthaldehyde + NADH + H+ (R06917, EC 1.1.1.1). Catalysed by alcohol dehydrogenase: ABTW07_3194, ABTW07_2444; S-(hydroxymethyl)glutathione dehydrogenase / alcohol dehydrogenase: ABTW07_2021; alcohol dehydrogenase: ABTW07_2492.
  (2-Naphthyl)methanol => 2-Naphthaldehyde. (2-Naphthyl)methanol + NAD+ <=> 2-Naphthaldehyde + NADH + H+ (R06927, EC 1.1.1.1). Catalysed by alcohol dehydrogenase: ABTW07_3194, ABTW07_2444; S-(hydroxymethyl)glutathione dehydrogenase / alcohol dehydrogenase: ABTW07_2021; alcohol dehydrogenase: ABTW07_2492.

Compounds on the reference map, across all species:
Catechol; Succinyl-CoA; 2,5-Dihydroxybenzoate; Salicylate; Naphthalene; (2-Naphthyl)methanol; 2,3-Dihydroxytoluene; Naphthalene-1,2-diol; 1-Hydroxy-2-naphthoate; cis-1,2-Dihydronaphthalene-1,2-diol; Salicylaldehyde; trans-o-Hydroxybenzylidenepyruvate; 2-Hydroxychromene-2-carboxylate; 4-Methylcatechol; 1-Methylnaphthalene; cis-1,2-Dihydroxy-1,2-dihydro-8-methylnaphthalene; 1,2-Dihydroxy-8-methylnaphthalene; 2-Hydroxy-8-methylchromene-2-carboxylate; 2-Hydroxy-3-methylbenzalpyruvate; 3-Methylsalicylaldehyde; 3-Methylsalicylate; 1-Hydroxymethylnaphthalene; 1-Naphthaldehyde; 1-Naphthoic acid; cis-1,2-Dihydroxy-1,2-dihydro-8-carboxynaphthalene; 1,2-Dihydroxy-8-carboxynaphthalene; 2-Carboxy-2-hydroxy-8-carboxychromene; 2-Hydroxy-3-carboxybenzalpyruvate; 3-Formylsalicylic acid; 2-Hydroxyisophthalic acid; 2-Methylnaphthalene; 2-Naphthaldehyde; 4-Formylsalicylic acid; 2-Naphthoic acid; cis-1,2-Dihydroxy-1,2-dihydro-7-methylnaphthalene; 4-Methylsalicylate; cis-1,2-Dihydroxy-1,2-dihydro-7-hydroxymethylnaphthalene; 1,2-Dihydroxy-7-hydroxymethylnaphthalene; 2-Hydroxy-7-hydroxymethylchromene-2-carboxylate; 2-Hydroxy-4-hydroxymethylbenzalpyruvate; 4-Hydroxymethylsalicylaldehyde; 4-Hydroxymethylsalicylate; 4-Hydroxymethylcatechol; 5,6,7,8-Tetrahydro-2-naphthoic acid; cis-2-Carboxycyclohexyl-acetic acid; Decahydro-2-naphthoic acid; Tetralin; 2-Naphtylmethylsuccinic acid; Naphthyl-2-methyl-succinyl-CoA; Naphthyl-2-methylene-succinyl-CoA; Naphthyl-2-hydroxymethyl-succinyl CoA; Naphthyl-2-oxomethyl-succinyl-CoA; 2-Naphthoyl-CoA; 1,6-Naphthalenedisulfonic acid; 2,6-Naphthalenedisulfonic acid; 1,2-Dihydroxynaphthalene-6-sulfonate; (Z)-4-(2-Hydroxy-5-sulfonatophenyl)-2-oxo-3-butenoate; 5-Sulfosalicylate; 1-Naphthalenesulfonic acid; 2-Naphthalenesulfonic acid

Related pathways:
  Tyrosine metabolism; Benzoate degradation; Xylene degradation
